One subsystem of AGORA 1.03 Escherichia coli SE11, a genome-scale metabolic model of Escherichia coli SE11: 18 reactions and 27 genes.

- Formate + Nicotinamide adenine dinucleotide → carbon dioxide + Nicotinamide adenine dinucleotide - reduced in the cytosol. Formate Dehydrogenase (EC 1.2.1.2), encoded by 6666666.59080.peg.1722 or 6666666.59080.peg.1749 or (6666666.59080.peg.4408 or 6666666.59080.peg.1721) or (6666666.59080.peg.1719 or 6666666.59080.peg.1720) or 6666666.59080.peg.4407 or (6666666.59080.peg.4410 or 6666666.59080.peg.4409) or 6666666.59080.peg.4412.
- glycolaldehyde + Water + Nicotinamide adenine dinucleotide ⇌ glycolate + 2 proton + Nicotinamide adenine dinucleotide - reduced in the cytosol. Glycolaldehyde dehydrogenase, encoded by 6666666.59080.peg.1654.
- glycolate + O2 → glyoxylate + Hydrogen peroxide in the cytosol. Glycolate oxidase (EC 1.1.3.15), encoded by 6666666.59080.peg.3475.
- 2 glyoxylate + proton → 2-Hydroxy-3-oxopropanoate + carbon dioxide in the cytosol. glyoxalate carboligase (EC 4.1.1.47), encoded by 6666666.59080.peg.668.
- 3-hydroxypyruvate ⇌ 2-Hydroxy-3-oxopropanoate in the cytosol. hydroxypyruvate isomerase (EC 5.3.1.22), encoded by 6666666.59080.peg.669 or 6666666.59080.peg.3193.
- 2-Hydroxy-3-oxopropanoate + proton + Nicotinamide adenine dinucleotide - reduced ⇌ D-glycerate + Nicotinamide adenine dinucleotide in the cytosol. tartronate semialdehyde reductase (EC 1.1.1, 1.1.1.60), encoded by 6666666.59080.peg.670 or 6666666.59080.peg.3627.
- 2-Hydroxy-3-oxopropanoate + proton + Nicotinamide adenine dinucleotide phosphate - reduced → D-glycerate + Nicotinamide adenine dinucleotide phosphate in the cytosol. tartronate semialdehyde reductase, NADP, encoded by 6666666.59080.peg.670 or 6666666.59080.peg.3627.
- glyoxylate + Water + Nicotinamide adenine dinucleotide → 2 proton + Nicotinamide adenine dinucleotide - reduced + oxalate(2-) in the cytosol. Glyoxylate Oxidase, encoded by 6666666.59080.peg.4093.
- Coenzyme A + proton + (S)-malate(2-) ⇌ Acetyl-CoA + glyoxylate + Water in the cytosol. Glyoxylate synthase, reversible, encoded by 6666666.59080.peg.3471 or 6666666.59080.peg.4532.
- glycolate + Ubiquinone-8 → glyoxylate + Ubiquinol-8 in the cytosol. Glycolate oxidase, encoded by 6666666.59080.peg.3473 and 6666666.59080.peg.3475 and 6666666.59080.peg.3474.
- glycolate + Menaquinone 8 → glyoxylate + Menaquinol 8 in the cytosol. Glycolate oxidase, encoded by 6666666.59080.peg.3473 and 6666666.59080.peg.3475 and 6666666.59080.peg.3474.
- 2-Demethylmenaquinone 8 + glycolate → 2-Demethylmenaquinol 8 + glyoxylate in the cytosol. Glycolate oxidase, encoded by 6666666.59080.peg.3473 and 6666666.59080.peg.3475 and 6666666.59080.peg.3474.
- proton + (S)-lactaldehyde + Nicotinamide adenine dinucleotide - reduced ⇌ (S)-propane-1,2-diol + Nicotinamide adenine dinucleotide in the cytosol. lacaldehyde reductase (S-propane-1,2-diol forming) (EC 1.1.1.77), encoded by 6666666.59080.peg.3272.
- 2-phosphonatoglycolate(3-) + Water → glycolate + hydrogenphosphate in the cytosol. Phosphoglycolate Phosphatase (EC 3.1.3.18), encoded by 6666666.59080.peg.3866.
- proton + L-tartrate → carbon dioxide + D-glycerate in the cytosol. (R,R)-tartrate carboxy-lyase (D-glycerate-forming), irreversible, encoded by 6666666.59080.peg.2148 and 6666666.59080.peg.2148.
- L-tartrate → Water + Oxaloacetate in the cytosol. L(+)-tartrate dehydratase (EC 4.2.1.32), encoded by 6666666.59080.peg.3559 or 6666666.59080.peg.3558.
- Nicotinamide adenine dinucleotide + L-tartrate ⇌ proton + Nicotinamide adenine dinucleotide - reduced + Oxaloglycolate in the cytosol. tartrate dehydrogenase (EC 1.1.1.93), encoded by 6666666.59080.peg.2148 and 6666666.59080.peg.2148.
- Nicotinamide adenine dinucleotide + meso-Tartrate ⇌ proton + Nicotinamide adenine dinucleotide - reduced + Oxaloglycolate in the cytosol. meso-Tartaric acid:NAD+ oxidoreductase (EC 1.1.1.93), encoded by 6666666.59080.peg.2148 and 6666666.59080.peg.2148.

Genes: 6666666.59080.peg.1722, 6666666.59080.peg.1749, 6666666.59080.peg.4408, 6666666.59080.peg.1721, 6666666.59080.peg.1719, 6666666.59080.peg.1720, 6666666.59080.peg.4407, 6666666.59080.peg.4410, 6666666.59080.peg.4409, 6666666.59080.peg.4412, 6666666.59080.peg.1654, 6666666.59080.peg.668, 6666666.59080.peg.4093, 6666666.59080.peg.3471, 6666666.59080.peg.4532, 6666666.59080.peg.3475, 6666666.59080.peg.3473, 6666666.59080.peg.3474, 6666666.59080.peg.669, 6666666.59080.peg.3193, 6666666.59080.peg.3272, 6666666.59080.peg.3866, 6666666.59080.peg.2148, 6666666.59080.peg.3559, 6666666.59080.peg.3558, 6666666.59080.peg.670, 6666666.59080.peg.3627

Subsystem: Glyoxylate and dicarboxylate metabolism